Organism: Mus musculus
Category: Metabolite Pathway / Metabolic

Summary
A triglyceride (TG, triacylglycerol, TAG, or triacylglyceride) is an ester derived from glycerol and three fatty acids. Triglycerides are the main constituents of body fat in humans and other animals, as well as vegetable fat. They are also present in the blood to enable the bidirectional transference of adipose fat and blood glucose from the liver, and are a major component of human skin oils. (Wikipedia) De novo biosynthesis of triglycerides is also known as the phosphatidic acid pathway, and it is mainly associated with the liver and adipose tissue. All membrane-localized enzymes are coloured dark green in the image. First, dihydroxyacetone phosphate (or glycerone phosphate) from glycolysis is used by the cytosolic enzyme glycerol-3-phosphate dehydrogenase [NAD(+)] to synthesize sn-glycerol 3-phosphate. Second, the mitochondrial outer membrane enzyme glycerol-3-phosphate acyltransferase esterifies an acyl-group to the sn-1 position of sn-glycerol 3-phosphate to form 1-acyl-sn-glycerol 3-phosphate (lysophosphatidic acid or LPA). The next three steps are localized to the endoplasmic reticulum membrane. The enzyme 1-acyl-sn-glycerol-3-phosphate acyltransferase converts LPA into phosphatidic acid (1,2-diacyl-sn-glycerol 3-phosphate) by esterifying an acyl-group to the sn-2 position of the glycerol backbone. Next, magnesium-dependent phosphatidate phosphatase catalyzes the conversion of phosphatidic acid into diacylglycerol. Last, the enzyme diacylglycerol O-acyltransferase synthesizes triacylglycerol from diacylglycerol and a fatty acyl-CoA.

Proteins
Glycerol-3-phosphate dehydrogenase [NAD(+)], cytoplasmic (Gpd1, P13707); Glycerol-3-phosphate dehydrogenase [NAD(+)], cytoplasmic (Gpd1, Q5DTS5); Glycerol-3-phosphate acyltransferase; 1-acyl-sn-glycerol-3-phosphate acyltransferase

Genes in the diagram
Gpam, Agpat1, Lpin1, Dgat1

Metabolites
Coenzyme A; DG(22:2(13Z,16Z)/18:3(9Z,12Z,15Z)/0:0); Dihydroxyacetone phosphate; Docosadienoyl-CoA; Glycerol 3-phosphate; Hydrogen Ion; LysoPA(22:2(13Z,16Z)/0:0); NAD; NADH; Osbondoyl-CoA; PA(22:2(13Z,16Z)/18:3(9Z,12Z,15Z)); Phosphate; TG(22:2(13Z,16Z)/18:3(9Z,12Z,15Z)/22:5(4Z,7Z,10Z,13Z,16Z)); Water; α-Linolenoyl-CoA

Reactions among these elements
1. Dihydroxyacetone phosphate + NADH => Glycerol 3-phosphate + NAD; catalyst: Glycerol-3-phosphate dehydrogenase [NAD(+)], cytoplasmic (Gpd1)
2. Docosadienoyl-CoA + Glycerol 3-phosphate => Coenzyme A + LysoPA(22:2(13Z,16Z)/0:0); catalyst: Glycerol-3-phosphate acyltransferase (Gpam)
3. LysoPA(22:2(13Z,16Z)/0:0) + α-Linolenoyl-CoA => Coenzyme A + PA(22:2(13Z,16Z)/18:3(9Z,12Z,15Z)); catalyst: 1-Acyl-sn-glycerol-3-phosphate acyltransferase
4. PA(22:2(13Z,16Z)/18:3(9Z,12Z,15Z)) + Water => DG(22:2(13Z,16Z)/18:3(9Z,12Z,15Z)/0:0) + Phosphate; catalyst: Phosphatidate phosphatase
5. DG(22:2(13Z,16Z)/18:3(9Z,12Z,15Z)/0:0) + Osbondoyl-CoA => TG(22:2(13Z,16Z)/18:3(9Z,12Z,15Z)/22:5(4Z,7Z,10Z,13Z,16Z)) + Coenzyme A; catalyst: Diacylglycerol O-acyltransferase

References
PMID 3027100, PMID 3755721, PMID 3015943, PMID 1721057, PMID 16682971, PMID 16141072, PMID 9299423, PMID 14656967, PMID 15367102, PMID 11792863, PMID 11138012, PMID 9789033

Pathway: De Novo Triacylglycerol Biosynthesis TG(22:2(13Z,16Z)/18:3(9Z,12Z,15Z)/22:5(4Z,7Z,10Z,13Z,16Z)) (SMP0138241)